ReBMGlcn (HelgeMonsson/MasterThesis): Pentose phosphate pathway
Organism: Escherichia coli str. K-12 substr. MG1655
12 reactions and 14 genes.
The model file names no subsystems; reactions are grouped by the subsystem or pathway that their identifiers have in BiGG, VMH, KEGG or MetaCyc, so a group may be only a fragment of its pathway.

1. Glucose 6-phosphate dehydrogenase (G6PDH2r), EC 1.1.1.363, 1.1.1.49
   D-Glucose 6-phosphate + NADP+ <=> 6-phospho-D-glucono-1,5-lactone + H+ + NADPH  (cytosol)
   Genes: zwf

2. 6-phosphogluconolactonase (PGL), EC 3.1.1.31
   6-phospho-D-glucono-1,5-lactone + H2O => 6-Phospho-D-gluconate + H+  (cytosol)
   Genes: pgl

3. 6-phosphogluconate dehydratase (EDD), EC 4.2.1.12
   6-Phospho-D-gluconate => 2-Dehydro-3-deoxy-D-gluconate 6-phosphate + H2O  (cytosol)
   Genes: edd

4. 2-dehydro-3-deoxy-phosphogluconate aldolase (EDA), EC 4.1.2.14, 4.1.2.55
   2-Dehydro-3-deoxy-D-gluconate 6-phosphate => Glyceraldehyde 3-phosphate + Pyruvate  (cytosol)
   Genes: eda

5. Transaldolase (TALA), EC 2.2.1.2
   Glyceraldehyde 3-phosphate + Sedoheptulose 7-phosphate <=> D-Erythrose 4-phosphate + D-Fructose 6-phosphate  (cytosol)
   Genes: talB or talA

6. Sedoheptulose 1,7-bisphosphate D-glyceraldehyde-3-phosphate-lyase (FBA3), EC 4.1.2, 4.1.2.13
   Sedoheptulose 1,7-bisphosphate <=> Dihydroxyacetone phosphate + D-Erythrose 4-phosphate  (cytosol)
   Genes: fbaA

7. Transketolase (TKT2), EC 2.2.1.1
   D-Erythrose 4-phosphate + D-Xylulose 5-phosphate <=> D-Fructose 6-phosphate + Glyceraldehyde 3-phosphate  (cytosol)
   Genes: tktA or tktB

8. Transketolase (TKT1), EC 2.2.1.1
   Alpha-D-Ribose 5-phosphate + D-Xylulose 5-phosphate <=> Glyceraldehyde 3-phosphate + Sedoheptulose 7-phosphate  (cytosol)
   Genes: tktA or tktB

9. Phosphofructokinase (s7p) (PFK_3), EC 2.7.1, 2.7.1.11
   ATP + Sedoheptulose 7-phosphate => ADP + H+ + Sedoheptulose 1,7-bisphosphate  (cytosol)
   Genes: pfkA

10. Phosphogluconate dehydrogenase (GND), EC 1.1.1.351, 1.1.1.44
   6-Phospho-D-gluconate + NADP+ => CO2 + NADPH + D-Ribulose 5-phosphate  (cytosol)
   Genes: gnd

11. Ribulose 5-phosphate 3-epimerase (RPE), EC 5.1.3.1
   D-Ribulose 5-phosphate <=> D-Xylulose 5-phosphate  (cytosol)
   Genes: rpe

12. Ribose-5-phosphate isomerase (RPI), EC 5.3.1.6
   Alpha-D-Ribose 5-phosphate <=> D-Ribulose 5-phosphate  (cytosol)
   Genes: rpiA or rpiB

Genes: eda, edd, fbaA, zwf, gnd, pfkA, pgl, rpe, rpiA, rpiB, talB, talA, tktA, tktB